One subsystem of AGORA2 Acinetobacter baumannii IS 235, a genome-scale metabolic model of Acinetobacter baumannii IS 235, version 2.01: 8 reactions and 11 genes.

reaction | equation | compartment | EC | gene rule | PMID
acetyl-CoA C-acyltransferase (butanoyl-CoA) (r) | Acetyl-CoA + Butanoyl-CoA <=> 3-Oxohexanoyl-CoA + CoA | cytosol | 2.3.1.16 | (ACINIS235_RS18685 or ACINIS235_RS13255 or ACINIS235_RS10540 or ACINIS235_RS22170 or ACINIS235_RS13300) or (ACINIS235_RS13300 or ACINIS235_RS22170 or ACINIS235_RS15685 or ACINIS235_RS15880 or ACINIS235_RS18685 or ACINIS235_RS23640 or ACINIS235_RS10540 or ACINIS235_RS13255) | -
acetyl-CoA C-acyltransferase (hexanoyl-CoA) (r) | Acetyl-CoA + Hexanoyl-CoA (n-C6:0CoA) <=> 3-Oxooctanoyl-CoA + CoA | cytosol | 2.3.1.16 | ACINIS235_RS18685 or ACINIS235_RS13300 or ACINIS235_RS22170 or ACINIS235_RS13255 or ACINIS235_RS10540 | -
acetyl-CoA C-acyltransferase (octanoyl-CoA) (r) | Acetyl-CoA + Octanoyl-CoA (n-C8:0CoA) <=> 3-Oxodecanoyl-CoA + CoA | cytosol | 2.3.1.16 | ACINIS235_RS18685 or ACINIS235_RS10540 or ACINIS235_RS13255 or ACINIS235_RS22170 or ACINIS235_RS13300 | -
acetyl-CoA C-acyltransferase (decanoyl-CoA) (r) | Acetyl-CoA + Decanoyl-CoA (n-C10:0CoA) <=> 3-Oxododecanoyl-CoA + CoA | cytosol | 2.3.1.16 | ACINIS235_RS18685 or ACINIS235_RS10540 or ACINIS235_RS13255 or ACINIS235_RS13300 or ACINIS235_RS22170 | -
acetyl-CoA C-acyltransferase (dodecanoyl-CoA) (r) | Acetyl-CoA + Dodecanoyl-CoA (n-C12:0CoA) <=> 3-Oxotetradecanoyl-CoA + CoA | cytosol | 2.3.1.16 | ACINIS235_RS18685 or ACINIS235_RS10540 or ACINIS235_RS13255 or ACINIS235_RS13300 or ACINIS235_RS22170 | -
acetyl-CoA C-acyltransferase (tetradecanoyl-CoA) (r) | Acetyl-CoA + Tetradecanoyl-CoA (n-C14:0CoA) <=> 3-oxopalmitoyl-CoA(4-) + CoA | cytosol | 2.3.1.16 | ACINIS235_RS18685 or ACINIS235_RS13300 or ACINIS235_RS22170 or ACINIS235_RS10540 or ACINIS235_RS13255 | -
Acetyl Coenzyme A Acp Transacylase | acyl carrier protein + Acetyl-CoA <=> Acetyl-ACP + CoA | cytosol | 2.3.1.38 | ACINIS235_RS18210 and unknown gene | -
Malonyl Coenzyme A-Acp Transacylase | acyl carrier protein + Malonyl-CoA <=> CoA + Malonyl-[acyl-carrier protein] | cytosol | 2.3.1.85 | ACINIS235_RS23270 or ACINIS235_RS10185 | -

Genes: ACINIS235_RS18685, ACINIS235_RS13255, ACINIS235_RS10540, ACINIS235_RS22170, ACINIS235_RS13300, ACINIS235_RS15685, ACINIS235_RS15880, ACINIS235_RS23640, ACINIS235_RS18210, ACINIS235_RS23270, ACINIS235_RS10185

Subsystem: Fatty acid oxidation